Base excision repair - Helicobacter pylori v225d
KEGG pathway hpv03410
Organism: Helicobacter pylori v225d (Prokaryotes > Bacteria > Campylobacterota > Helicobacter)
Projected from a reference pathway through KEGG orthologs, so not all of it need apply to this organism.
Only part of this genome's gene assignments is listed here.
Class: Genetic Information Processing > Replication and repair

Base excision repair (BER) is the predominant DNA damage repair pathway for the processing of small base lesions, derived from oxidation and alkylation damages. BER is normally defined as DNA repair initiated by lesion-specific DNA glycosylases and completed by either of the two sub-pathways: short-patch BER where only one nucleotide is replaced and long-patch BER where 2-13 nucleotides are replaced. Each sub-pathway of BER relies on the formation of protein complexes that assemble at the site of the DNA lesion and facilitate repair in a coordinated fashion. This process of complex formation appears to provide an increase in specificity and efficiency to the BER pathway, thereby facilitating the maintenance of genome integrity by preventing the accumulation of highly toxic repair intermediates.

Genes:
- xth (HPV225_1493): exodeoxyribonuclease III [K01142; EC 3.1.11.2]
- ligA (HPV225_0622): DNA ligase, NAD-dependent [K01972; EC 6.5.1.2]
- HPV225_0156: A/G-specific adenine glycosylase [K03575; EC 3.2.2.31]
- ung (HPV225_1385): uracil-DNA glycosylase [K03648; EC 3.2.2.27]
- recJ (HPV225_0364): single-stranded-DNA-specific exonuclease [K07462; EC 3.1.-.-]
- nth (HPV225_0591): endonuclease III [K10773; EC 3.2.2.-, 4.2.99.18]
- HPV225_0658: Hypothetical protein [K21929; EC 3.2.2.27]
